De Novo Triacylglycerol Biosynthesis TG(20:4(5Z,8Z,11Z,14Z)/24:1(15Z)/22:5(7Z,10Z,13Z,16Z,19Z)) (SMP0024860, PW025735)

Organism: Homo sapiens
Category: Metabolic

Description:
A triglyceride (TG, triacylglycerol, TAG, or triacylglyceride) is an ester derived from glycerol and three fatty acids. Triglycerides are the main constituents of body fat in humans and other animals, as well as vegetable fat. They are also present in the blood to enable the bidirectional transference of adipose fat and blood glucose from the liver, and are a major component of human skin oils. (Wikipedia) De novo biosynthesis of triglycerides is also known as the phosphatidic acid pathway, and it is mainly associated with the liver and adipose tissue. All membrane-localized enzymes are coloured dark green in the image. First, dihydroxyacetone phosphate (or glycerone phosphate) from glycolysis is used by the cytosolic enzyme glycerol-3-phosphate dehydrogenase [NAD(+)] to synthesize sn-glycerol 3-phosphate. Second, the mitochondrial outer membrane enzyme glycerol-3-phosphate acyltransferase esterifies an acyl-group to the sn-1 position of sn-glycerol 3-phosphate to form 1-acyl-sn-glycerol 3-phosphate (lysophosphatidic acid or LPA). The next three steps are localized to the endoplasmic reticulum membrane. The enzyme 1-acyl-sn-glycerol-3-phosphate acyltransferase converts LPA into phosphatidic acid (1,2-diacyl-sn-glycerol 3-phosphate) by esterifying an acyl-group to the sn-2 position of the glycerol backbone. Next, magnesium-dependent phosphatidate phosphatase catalyzes the conversion of phosphatidic acid into diacylglycerol. Last, the enzyme diacylglycerol O-acyltransferase synthesizes triacylglycerol from diacylglycerol and a fatty acyl-CoA.

Reactions:
1. NADH + Dihydroxyacetone phosphate + Hydrogen Ion => NAD + Glycerol 3-phosphate; catalysed by Glycerol-3-phosphate dehydrogenase [NAD(+)], cytoplasmic (GPD1)
2. Arachidonyl-CoA + Glycerol 3-phosphate => Coenzyme A + LPA(20:4(5Z,8Z,11Z,14Z)/0:0); catalysed by Glycerol-3-phosphate acyltransferase 1, mitochondrial (GPAM)
3. Nervonoyl-CoA + LPA(20:4(5Z,8Z,11Z,14Z)/0:0) => Coenzyme A + PA(20:4(5Z,8Z,11Z,14Z)/24:1(15Z)); catalysed by 1-acyl-sn-glycerol-3-phosphate acyltransferase alpha (AGPAT1)
4. Water + PA(20:4(5Z,8Z,11Z,14Z)/24:1(15Z)) => DG(20:4(5Z,8Z,11Z,14Z)/24:1(15Z)/0:0) + Phosphate; catalysed by Phosphatidate phosphatase LPIN1 (LPIN1)
5. Clupanodonoyl-CoA + DG(20:4(5Z,8Z,11Z,14Z)/24:1(15Z)/0:0) => Coenzyme A + TG(20:4(5Z,8Z,11Z,14Z)/24:1(15Z)/22:5(7Z,10Z,13Z,16Z,19Z)); catalysed by Diacylglycerol O-acyltransferase 1 (DGAT1)

Linked pathways:
Glycolysis via Dihydroxyacetone phosphate

Proteins:
Glycerol-3-phosphate acyltransferase 1, mitochondrial (GPAM, Q9HCL2); Glycerol-3-phosphate dehydrogenase [NAD(+)], cytoplasmic (GPD1, P21695); 1-acyl-sn-glycerol-3-phosphate acyltransferase alpha (AGPAT1, Q99943); Diacylglycerol O-acyltransferase 1 (DGAT1, O75907); Phosphatidate phosphatase LPIN1 (LPIN1, Q14693)

Metabolites:
Arachidonyl-CoA; Clupanodonoyl-CoA; Coenzyme A; DG(20:4(5Z,8Z,11Z,14Z)/24:1(15Z)/0:0); Dihydroxyacetone phosphate; Glycerol 3-phosphate; Hydrogen Ion; LPA(20:4(5Z,8Z,11Z,14Z)/0:0); NAD; NADH; Nervonoyl-CoA; PA(20:4(5Z,8Z,11Z,14Z)/24:1(15Z)); Phosphate; TG(20:4(5Z,8Z,11Z,14Z)/24:1(15Z)/22:5(7Z,10Z,13Z,16Z,19Z)); Water

References:
PMID 18238778, PMID 21873652, PMID 16214399, PMID 8944226, PMID 24549054, PMID 7772607, PMID 14702039, PMID 17974005